Model Exported from COBRA Toolbox (hongzhonglu/yeast_GEM_multi_omics_analysis): Glutathione metabolism
Organism: Saccharomyces cerevisiae S288C
15 reactions and 22 genes.

1. hydrogen peroxide reductase (thioredoxin) (r_0552)
   H+ + hydrogen peroxide + TRX1 → 2 H2O + TRX1 disulphide  (cytoplasm)
   Genes: (TRX2 and AHP1) or (TRX1 and AHP1)
   Note: MetaNetX ID curated (PR #220) | model.S(608,437) curated (PR #222)

2. thioredoxin (r_1037)
   H+ + hydrogen peroxide + TRX1 → 2 H2O + TRX1 disulphide  (cytoplasm)
   Genes: (TRX2 and DOT5) or (DOT5 and TRX1)
   Note: MetaNetX ID curated (PR #220) | model.S(607,795) curated (PR #222)

3. thioredoxin reductase (NADPH) (r_1038)
   NADPH + TRX1 disulphide → NADP(+) + TRX1  (cytoplasm)
   Genes: (TRR1 and TRX2) or (TRR1 and TRX1) or TRR1
   Note: alternative MetaNetX ID MNXR137353 (PR #220) | model.S(601,796) curated (PR #222)

4. Glutathione S-transferase omega-like 2 (EC 2.5.1.18) (Extracellular mutant protein 4) (Glutathione-dependent dehydroascorbate reductase) (EC 1.8.5.1) (r_4207)
   RX + glutathione ⇌ HX + R-S-glutathione  (cytoplasm)
   Genes: GTO1
   Note: added after new annotation (PR #142) | MetaNetX ID curated (PR #220)

5. Glutathione S-transferase omega-like 2 (EC 2.5.1.18) (Extracellular mutant protein 4) (Glutathione-dependent dehydroascorbate reductase) (EC 1.8.5.1) (r_4209)
   2 glutathione + dehydroascorbate ⇌ glutathione disulfide + ascorbate  (cytoplasm)
   Genes: GTO1
   Note: added after new annotation (PR #142) | MetaNetX ID curated (PR #220)

6. Cys-Gly metallodipeptidase DUG1 (EC 3.4.13.-) (Deficient in utilization of glutathione protein 1) (GSH degradosomal complex subunit DUG1) (r_4215)
   H2O + R-S-Cysteinylglycine ⇌ L-glycine + S-Substituted L-cysteine  (cytoplasm)
   Genes: DUG1
   Note: added after new annotation (PR #142)

7. glutathione synthetase (r_0485)
   ATP + L-gamma-glutamyl-L-cysteine + L-glycine → ADP + glutathione + H+ + phosphate  (cytoplasm)
   Genes: GSH2

8. glutathione peridoxase (r_0483)
   2 glutathione + hydrogen peroxide → glutathione disulfide + 2 H2O  (cytoplasm)
   Genes: URE2 or GPX2 or GRX1 or GRX2 or HYR1 or GPX1
   Note: rxnDirection curated (PR #227)

9. glutathione oxidoreductase (r_0481)
   glutathione disulfide + H+ + NADPH → 2 glutathione + NADP(+)  (cytoplasm)
   Genes: (GRX1 and GLR1) or (GRX3 and GLR1) or (GRX2 and GLR1) or (GRX4 and GLR1)

10. Glutathione-specific gamma-glutamylcyclotransferase (Gamma-GCG) (EC 4.3.2.-) (r_4188)
   glutathione → L-cysteinylglycine + 5-oxo-L-proline  (cytoplasm)
   Genes: GCG1
   Note: added after new annotation (PR #142)

11. L-cysteinylglycine dipeptidase (r_4214)
   H2O + L-cysteinylglycine ⇌ L-cysteine + L-glycine  (cytoplasm)
   Genes: DUG1
   Note: added after new annotation (PR #142)

12. gamma-glutamylcysteine synthetase (r_0460)
   ATP + L-cysteine + L-glutamate → ADP + H+ + L-gamma-glutamyl-L-cysteine + phosphate  (cytoplasm)
   Genes: GSH1

13. Deaminated glutathione amidase (dGSH amidase) (EC 3.5.1.-) (Nitrilase homolog 1) (r_4260)
   H2O + N-(4-oxoglutarate)-L-cysteinylglycine ⇌ 2-oxoglutarate + L-cysteinylglycine  (cytoplasm)
   Genes: NIT2
   Note: added after new annotation (PR #142)

14. Deaminated glutathione amidase (dGSH amidase) (EC 3.5.1.-) (Nitrilase homolog 1) (r_4261)
   H2O + N-(4-oxoglutarate)-L-cysteinylglycine ⇌ 2-oxoglutarate + L-cysteinylglycine  (cytoplasm)
   Genes: NIT2
   Note: added after new annotation (PR #142)

15. S-adenosylmethioninamine:cadaverine 3-aminopropyltransferase (r_4752)
   S-adenosylmethioninamine + cadaverine → 5'-S-methyl-5'-thioadenosine + H+ + aminopropylcadaverine  (cytoplasm)
   Genes: SPE3 or SPE4
   Note: New rxns from databases curation (PR #304)

Genes: GSH1, GRX1, GLR1, GRX3, GRX2, GRX4, URE2, GPX2, HYR1, GPX1, GSH2, TRX2, AHP1, TRX1, DOT5, TRR1, GCG1, GTO1, DUG1, NIT2, SPE3, SPE4